Generated from BioCyc Pathway/Genome Database (bernardnguyen/RetSynth): PWY-7016, PWY-7021
Organism: an organism or community that the file does not name
5 reactions and 4 genes.

reaction | equation | compartment | EC | gene rule | PMID
RXN-13176: UDP_N_acetyl_D_glucosamine_ribostamycin_N_acetyl_D_glucosaminyltransferase | UDP-N-acetyl-alpha-D-glucosamine + ribostamycin => 2'''-acetyl-6'''-deamino-6'''-hydroxyneomycin C + UDP + H+ | CCO-CYTOSOL | 2.4.1.285 | G-15047 | -
RXN-13177: 2'''-N-acetyl-6'''-deamino-6'''-hydroxyneomycin C acetylhydrolase | 2'''-acetyl-6'''-deamino-6'''-hydroxyneomycin C + H2O => 6'''-deamino-6'''-hydroxyneomycin C + acetate | CCO-CYTOSOL | 3.5.1.113 | G-15045 | -
RXN-13174: 6'''-deamino-6'''-hydroxyneomycin C:oxygen oxidoreductase | 6'''-deamino-6'''-hydroxyneomycin C + oxygen => 6'''-deamino-6'''-oxoneomycin C + hydrogen peroxide | CCO-CYTOSOL | 1.1.3.44 | G-15024 | -
RXN-13175: 2-oxoglutarate:neomycin-C aminotransferase | neomycin C + 2-oxoglutarate <=> 6'''-deamino-6'''-oxoneomycin C + L-glutamate | CCO-CYTOSOL | 2.6.1.95 | G-15025 | -
RXN-13205: R08904 | neomycin C => neomycin B | CCO-CYTOSOL | 5.1.3.- | - | -

Genes: G-15047, G-15025, G-15024, G-15045